Organism: Rattus norvegicus
Category: Metabolic

Summary
A triglyceride (TG, triacylglycerol, TAG, or triacylglyceride) is an ester derived from glycerol and three fatty acids. Triglycerides are the main constituents of body fat in humans and other animals, as well as vegetable fat. They are also present in the blood to enable the bidirectional transference of adipose fat and blood glucose from the liver, and are a major component of human skin oils (Wikipedia). De novo biosynthesis of triglycerides is also known as the phosphatidic acid pathway, and it is mainly associated with the liver and adipose tissue. All membrane-localized enzymes are coloured dark green in the image. First, dihydroxyacetone phosphate (or glycerone phosphate) from glycolysis is used by the cytosolic enzyme glycerol-3-phosphate dehydrogenase [NAD(+)] to synthesize sn-glycerol 3-phosphate. Second, the mitochondrial outer membrane enzyme glycerol-3-phosphate acyltransferase esterifies an acyl-group to the sn-1 position of sn-glycerol 3-phosphate to form 1-acyl-sn-glycerol 3-phosphate (lysophosphatidic acid or LPA). The next three steps are localized to the endoplasmic reticulum membrane. The enzyme 1-acyl-sn-glycerol-3-phosphate acyltransferase converts LPA into phosphatidic acid (1,2-diacyl-sn-glycerol 3-phosphate) by esterifying an acyl-group to the sn-2 position of the glycerol backbone. Next, magnesium-dependent phosphatidate phosphatase catalyzes the conversion of phosphatidic acid into diacylglycerol. Last, the enzyme diacylglycerol O-acyltransferase synthesizes triacylglycerol from diacylglycerol and a fatty acyl-CoA.

Reactions and transport
1. NADH + Dihydroxyacetone phosphate + Hydrogen Ion => NAD + Glycerol 3-phosphate; catalysed by Glycerol-3-phosphate dehydrogenase [NAD(+)], cytoplasmic (Gpd1l)
2. Myristoleoyl-CoA + Glycerol 3-phosphate => Coenzyme A + LPA(14:1(9Z)/0:0); catalysed by Glycerol-3-phosphate acyltransferase 2, mitochondrial (Gpat2)
3. Transport: LPA(14:1(9Z)/0:0) [Mitochondrial Outer Membrane] => LPA(14:1(9Z)/0:0) [Endoplasmic Reticulum Membrane]
4. Oleoyl-CoA + LPA(14:1(9Z)/0:0) => Coenzyme A + PA(14:1(9Z)/18:1(9Z)); catalysed by 1-acylglycerol-3-phosphate O-acyltransferase 1
5. Water + PA(14:1(9Z)/18:1(9Z)) => DG(14:1(9Z)/18:1(9Z)/0:0) + Phosphate; catalysed by Lipin 2
6. Docosahexaenoyl-CoA + DG(14:1(9Z)/18:1(9Z)/0:0) => Coenzyme A + TG(14:1(9Z)/18:1(9Z)/22:6(4Z,7Z,10Z,13Z,16Z,19Z)); catalysed by Diacylglycerol O-acyltransferase (Dgat1)

Linked pathways
Glycolysis via Dihydroxyacetone phosphate

Proteins
Glycerol-3-phosphate dehydrogenase [NAD(+)] (Gpd1l, D3ZAP9); Glycerol-3-phosphate acyltransferase 2, mitochondrial (Gpat2, D3ZI76); 1-acylglycerol-3-phosphate O-acyltransferase 1; Lipin 2; Diacylglycerol O-acyltransferase 1 (Dgat1, Q9ERM3)

Metabolites
Coenzyme A; DG(14:1(9Z)/18:1(9Z)/0:0); Dihydroxyacetone phosphate; Docosahexaenoyl-CoA; Glycerol 3-phosphate; Hydrogen Ion; LPA(14:1(9Z)/0:0); Myristoleoyl-CoA; NAD; NADH; Oleoyl-CoA; PA(14:1(9Z)/18:1(9Z)); Phosphate; TG(14:1(9Z)/18:1(9Z)/22:6(4Z,7Z,10Z,13Z,16Z,19Z)); Water

Pathway: De Novo Triacylglycerol Biosynthesis TG(14:1(9Z)/18:1(9Z)/22:6(4Z,7Z,10Z,13Z,16Z,19Z)) (SMP0088522, PW089541)